53443.0 (lanl/friendlyNets): Methane metabolism
Organism: Blautia hydrogenotrophica
4 reactions and 10 genes.
The model file names no subsystems; reactions are grouped by the subsystem or pathway that their identifiers have in BiGG, VMH, KEGG or MetaCyc, so a group may be only a fragment of its pathway.

reaction | equation | compartment | EC | gene rule | PMID
S-(hydroxymethyl)glutathione synthase | GSH + Formaldehyde ⇌ S-(Hydroxymethyl)glutathione | cytosol | 4.4.1.22 | - | -
ATP:D-fructose-6-phosphate 1-phosphotransferase | D-fructose-6-phosphate + ATP → D-fructose-1,6-bisphosphate + ADP + H+ | cytosol | 2.7.1.11 | WP_005946651.1 or WP_005949643.1 or WP_005952063.1 or WP_005945237.1 or WP_005944865.1 | -
D-Fructose-1,6-bisphosphate 1-phosphohydrolase | H2O + D-fructose-1,6-bisphosphate → Phosphate + D-fructose-6-phosphate | cytosol | 3.1.3.11 | WP_021846000.1 | -
D-fructose-1,6-bisphosphate D-glyceraldehyde-3-phosphate-lyase (glycerone-phosphate-forming) | D-fructose-1,6-bisphosphate ⇌ Glycerone-phosphate + Glyceraldehyde3-phosphate | cytosol | 4.1.2.13 | WP_021845776.1 or WP_005948971.1 or WP_005951248.1 or WP_005951252.1 | -

Genes: WP_005946651.1, WP_005949643.1, WP_005952063.1, WP_005945237.1, WP_005944865.1, WP_021846000.1, WP_021845776.1, WP_005948971.1, WP_005951248.1, WP_005951252.1